# Cardiolipin Biosynthesis CL(18:2(9Z,12Z)/20:2(11Z,14Z)/20:5(5Z,8Z,11Z,14Z,17Z)/22:5(4Z,7Z,10Z,13Z,16Z)) (PW301756)

Organism: Mus musculus
Category: Metabolic
Propagated by homology from PW219763

## Summary
Cardiolipin (CL) is an important component of the inner mitochondrial membrane where it constitutes about 20% of the total lipid composition. It is essential for the optimal function of numerous enzymes that are involved in mitochondrial energy metabolism (Wikipedia). Cardiolipin biosynthesis occurs mainly in the mitochondria, but there also exists an alternative synthesis route for CDP-diacylglycerol that takes place in the endoplasmic reticulum. This second route may supplement this pathway. All membrane-localized enzymes are coloured dark green in the image. First, dihydroxyacetone phosphate (or glycerone phosphate) from glycolysis is used by the cytosolic enzyme glycerol-3-phosphate dehydrogenase [NAD(+)] to synthesize sn-glycerol 3-phosphate. Second, the mitochondrial outer membrane enzyme glycerol-3-phosphate acyltransferase esterifies an acyl-group to the sn-1 position of sn-glycerol 3-phosphate to form 1-acyl-sn-glycerol 3-phosphate (lysophosphatidic acid or LPA). Third, the enzyme 1-acyl-sn-glycerol-3-phosphate acyltransferase converts LPA into phosphatidic acid (PA or 1,2-diacyl-sn-glycerol 3-phosphate) by esterifying an acyl-group to the sn-2 position of the glycerol backbone. PA is then transferred to the inner mitochondrial membrane to continue cardiolipin synthesis. Fourth, magnesium-dependent phosphatidate cytidylyltransferase catalyzes the conversion of PA into CDP-diacylglycerol. Fifth, CDP-diacylglycerol--glycerol-3-phosphate 3-phosphatidyltransferase synthesizes phosphatidylglycerophosphate (PGP). Sixth, phosphatidylglycerophosphatase and protein-tyrosine phosphatase dephosphorylates PGP to form phosphatidylglycerol (PG). Last, cardiolipin synthase catalyzes the synthesis of cardiolipin by transferring a phosphatidyl group from a second CDP-diacylglycerol to PG. It requires a divalent metal cation cofactor.

## Reactions among these elements
1. Dihydroxyacetone phosphate + NADH => Glycerol 3-phosphate + NAD; enzyme: Glycerol-3-phosphate dehydrogenase [NAD(+)], cytoplasmic (Gpd1)
2. Linoleoyl-CoA + Glycerol 3-phosphate => Coenzyme A + LysoPA(18:2(9Z,12Z)/0:0); enzyme: Glycerol-3-phosphate acyltransferase (Gpam), glycerol-3-phosphate acyltransferase
3. LysoPA(18:2(9Z,12Z)/0:0) + Eicosadienoyl-CoA => Coenzyme A + PA(18:2(9Z,12Z)/20:2(11Z,14Z)); enzyme: 1-Acyl-sn-glycerol-3-phosphate acyltransferase epsilon

## Proteins
Glycerol-3-phosphate dehydrogenase [NAD(+)], cytoplasmic (Gpd1, P13707); Glycerol-3-phosphate dehydrogenase [NAD(+)], cytoplasmic (Gpd1, Q5DTS5); 1-Acyl-sn-glycerol-3-phosphate acyltransferase epsilon (Agpat5, Q9D1E8); 1-acyl-sn-glycerol-3-phosphate acyltransferase epsilon (Agpat5, Q8CGN6); Phosphatidate cytidylyltransferase 2 (Cds2, Q99L43); Phosphatidate cytidylyltransferase 2 (Cds2, Q6NSU1); CDP-diacylglycerol--glycerol-3-phosphate 3-phosphatidyltransferase, mitochondrial (Pgs1, Q8BHF7); CDP-diacylglycerol--glycerol-3-phosphate 3-phosphatidyltransferase, mitochondrial (Pgs1, Q8R4R7); Phosphatidylglycerophosphatase and protein-tyrosine phosphatase 1 (Ptpmt1, Q66GT5); Phosphatidylglycerophosphatase and protein-tyrosine phosphatase 1 (Ptpmt1, Q9D622); Glycerol-3-phosphate acyltransferase

## Genes in the diagram
Gpam

## Metabolites
Coenzyme A; Cytidine monophosphate; Cytidine triphosphate; Dihydroxyacetone phosphate; Eicosadienoyl-CoA; Glycerol 3-phosphate; Hydrogen Ion; Linoleoyl-CoA; LysoPA(18:2(9Z,12Z)/0:0); NAD; NADH; PA(18:2(9Z,12Z)/20:2(11Z,14Z)); PG(16:0/16:0); Phosphate; Pyrophosphate; Water